One subsystem of filtered-Reactions.tbl (DriesClose/Validation-PaRMMoSaHN), a genome-scale metabolic model of an organism or community that the file does not name: 4 reactions and 3 genes.

1. Ethanol:NADP+ oxidoreductase, EC 1.1.1.2
   NADP + Ethanol <-> H+ + NADPH + Acetaldehyde  (cytosol)
   Genes: BCPNCO_16855 or BCPNCO_16860 or BCPNCO_17335

2. Glycerol:NADP+ oxidoreductase, EC 1.1.1.2
   NADP + Glycerol <-> H+ + NADPH + D-Glyceraldehyde  (cytosol)
   Genes: BCPNCO_16855 or BCPNCO_16860 or BCPNCO_17335

3. indole-3-ethanol:NADP+ oxidoreductase, EC 1.1.1.2
   NADP + Tryptophol <-> H+ + NADPH + Indoleacetaldehyde  (cytosol)
   Genes: BCPNCO_16855 or BCPNCO_16860 or BCPNCO_17335

4. 6-Hydroxyhexanoate:NADP+ oxidoreductase, EC 1.1.1.2
   NADP + 6-Hydroxyhexanoate <-> H+ + NADPH + 6-Oxohexanoate  (cytosol)
   Genes: BCPNCO_16855 or BCPNCO_16860 or BCPNCO_17335

Subsystem: traumatin and (Z)-3-hexen-1-yl acetate biosynthesis